Exchange/demand reactions in Homo sapiens
Subsystem of blankName (saracardoso/Metabolic_Models), a genome-scale metabolic model of Homo sapiens. It holds 1497 reactions.

reaction | equation | compartment | EC | gene rule | PMID
MAR10389: Transport of Myo-Inositol 1-Phosphate, Proton Symport | H+ [extracellular] + inositol-1-phosphate [extracellular] => H+ [cytosol] + inositol-1-phosphate [cytosol] | several | - | - | 8145081 Closed in the default model.
Boundary reactions, extracellular, both ways: benzo[a]pyrene; naphthalene; aflatoxin B1; trichloroethene; bromobenzene; 7,12-dimethylbenz[a]anthracene; 4-(n-nitrosomethylamino)-1-(3-pyridyl)-1-butanone; 1-nitronaphthalene; 1,1-dichloroethylene; 1,2-dibromoethane; TAG-extraction; propanoate; butyrate; valeric acid; hexanoic acid; octanoic acid; nonanoic acid; decanoic acid; glucose; linoleate; linolenate; phytanic acid; histidine; isoleucine; leucine; lysine; methionine; phenylalanine; threonine; tryptophan; valine; H2O; O2; HDL; chylomicron remnant; VLDL remnant; LDL remnant; CO2; alanine; asparagine; glutamine; tyrosine; cysteine; arginine; glycine; proline; serine; aspartate; glutamate; Pi; NH3; sulfate; urate; Fe2+; HCO3-; H+; choline; ethanolamine; glycerol; acetate; ornithine; sulfite; methylimidazoleacetic acid; 4-aminobutyrate; dopamine; noradrenaline; 5-hydroxy-L-tryptophan; adrenaline; Fe3+; D-aspartate; D-alanine; ethanol; 5-formyl-THF; PNP; lactose; H2S; 1-methylnicotinamide; thiamin-PPP; biotin; biocytin; keratan sulfate I; keratan sulfate I, degradation product 1; keratan sulfate II (core 2-linked); keratan sulfate II (core 4-linked); chondroitin sulfate C (GalNAc6S-GlcA) proteoglycan; chondroitin sulfate D (GlcNAc6S-GlcA2S) proteoglycan; chondroitin sulfate E (GalNAc4,6diS-GlcA) proteoglycan; hyaluronate; de-Fuc form of PA6; PA6; n2m2nmasn; sialyl-Tn antigen; disialyl-T antigen; estradiol-17beta 3-glucuronide; sarcosine; acetoacetate; pyruvate; (R)-3-hydroxybutanoate; L-lactate; D-lactate; mannose; xylitol; fructose; galactose; ADP-ribose; nicotinate; riboflavin; pyridoxine; pantothenate; folate; retinol; iodide; nitrite; chloride; alpha-tocopherol; alpha-tocotrienol; gamma-tocopherol; gamma-tocotrienol; ITP; dITP; ascorbate; thiamin; hydrogen-cyanide; homoserine; leukotriene F4; oxalate; lipoic acid; glucosamine; selenate; 2-acetyl-1-alkyl-sn-glycero-3-phosphocholine; citrulline; D-xylose; glycophosphatidylinositol-(GPI)-anchored-protein-precursor; 10-formyl-THF; 10-formyl-THF-glu(7); 13-cis-retinoyl-glucuronide; 4-nitrocatechol; 25-hydroxyvitamin D2; calcidiol; 2-hydroxybutyrate; 2-methylcitrate; 3,4-dihydroxyphenylethyleneglycol; L-dopa; cGMP; L-3-amino-isobutanoate; D-3-amino-isobutanoate; 4-hydroxy-debrisoquine; 4-hydroxyphenylacetate; isocaproic-aldehyde; 4-pyridoxate.
Boundary reactions, extracellular, both ways: 5-alpha-dihydrotestosterone; 5alpha-dihydrotestosterone-glucuronide; 5-hydroxy-omeprazole; 5-methyl-THF; heptaglutamyl-folate(DHF); heptaglutamyl-folate(THF); L-arabitol; acetaldehyde; acetone; type III A glycolipid; type IIIAb; sialyl(1,3)-sialyl(2,6)-galactosylgloboside; sialyl(2,3)-sialyl(2,6)-galactosylgloboside; 3,8-LD1; disialylgalactosylgloboside; adenine; adenosine; ADP; ADP-ribose-2-phosphate; etiocholan-3alpha-ol-17-one 3-glucuronide; 1-alkyl-2-lysoglycerol-3-phosphocholine; AKG; beta-alanine; aldosterone; AMP; androsterone; androsterone-glucuronide; antipyrine; 20alpha-hydroxy-4-pregnen-3-one; aquacob(III)alamin; L-arabinose; bilirubin; cAMP; beta-carotene; (-)-trans-carveol; cys-gly; cholate; glycocholate; taurocholate; glycochenodeoxycholate; taurochenodeoxycholate; cholesterol; citrate; CMP; CO; creatine; cytosine; L-carnitine; cortisol; corticosterone; cytidine; deoxycytidine; debrisoquin; deoxyguanosine; dehydroascorbic acid; dehydroepiandrosterone sulfate; dihydrofolate; deoxyinosine; edaravone; dopamine-3-O-sulfate; deoxyuridine; aflatoxin B1-exo-8,9-epoxide; estradiol-17beta; 16-glucuronide-estriol; estrone 3-sulfate; formate; glycolipid; fucacgalfucgalacglcgalgluside heparan sulfate; IV3Neu5Ac,III4Fuc-Lc4Cer; fucfucfucgalacglc13galacglcgal14acglcgalgluside heparan sulfate; fucgalfucgalacglcgalgluside heparan sulfate; 6-deoxy-L-galactose; galfuc12gal14acglcgalgluside heparan sulfate; galgalfucfucgalacglcgalacglcgal14acglcgalgluside heparan sulfate; globoside; GD1beta; (5-L-glutamyl)-L-amino acid; GDP; betaine; glycerate; GMP; GP1calpha; GQ1balpha; guanosine; GSSG; GSH; GTP; guanine; H2O2; 4-hydroxy-17beta-estradiol; hypoxanthine; IMP; inositol; inosine; cystine; leukotriene A4; leukotriene B4; leukotriene C4; LTD4; leukotriene E4; limonene; methanol; L-metanephrine; methylglyoxal; NAD+; NADP+; nicotinamide; NO; norepinephrine sulfate; O2-; 9-O-acetylated-GD3; 9-O-acetylated-GT3; omeprazole; (1R,2S)-naphthalene 1,2-oxide; [protein]-L-lysine; phenylacetylglutamine; progesterone; prostaglandin D2; prostaglandin E1; prostaglandin E2; prostaglandin F2alpha; pyridoxamine; pyridoxal; ribitol; retinoate; retinoyl-glucuronide; ribose; sphinganine-1-phosphate; sphingosine-1-phosphate; serotonin; succinate; sucrose; D-tagatose; taurine; thiocyanate; THF; thymine; thymidine; thyroxine; triiodothyronine; testosterone; testosterone glucuronide; thiosulfate; thromboxane A2; UDP; UMP; uracil; urea; uridine; UTP.
Boundary reactions, extracellular, both ways: vitamin D2; vitamin D3; 19-hydroxytestosterone; galactosylglycerol; maltodecaose; XTP; estriol; etiocholanolone; D-ornithine; D-arginine; ADP-glucose; ADP-mannose; D-ribulose; creatinine; glucose-1,6-bisphosphate; L-iduronic acid; D-glucitol; G00022; G00032; N-acetyl-D-mannosamine; orotate; pyridoxal-phosphate; xanthurenate; homovanillate; G00040; G00079; G00083; V3(NeuAc)2-Gb5Cer; n5m2masn; coproporphyrin I; coproporphyrin III; gpi_sig; dgpi_prot heparan sulfate; dem2emgacpail_prot heparan sulfate; 3-deoxy-D-glycero-D-galacto-2-nonulosonic acid; mem2emgacpail_prot heparan sulfate; spermine; dolichol; glycogen; adrenic acid; eicosanoate; arachidonate; ATP; DPA; DHA; 1,2-diacylglycerol-LD-TAG pool; dihomo-gamma-linolenate; omega-3-arachidonic acid; elaidate; Leb Glycolipid; (S)-Glycerate; palmitate; palmitolate; cerotic acid; histamine; margaric acid; lignocerate; gamma-linolenate; 2-lysolecithin pool; nervonic acid; stearate; oleate; PC-LD pool; PG-CL pool; Phytanate; PS-LD pool; pentadecylic acid; retinyl-ester; stearidonic acid; TAG-VLDL pool; (6Z,9Z,12Z,15Z,18Z,21Z)-THA; (9Z,12Z,15Z,18Z,21Z)-TPA; (6Z,9Z,12Z,15Z,18Z)-TPA; (9Z,12Z,15Z,18Z)-TTA; EPA; myristic acid; cis-vaccenic acid; cholesterol-ester pool; cholest-5-ene-3beta,7alpha,24(S)-triol; 4-aminobutanal; dGMP; dGTP; glycerone; DHAP; FAD; formaldehyde; glucose-1-phosphate; 3-ketolactose; uroporphyrinogen I; coproporphyrinogen I; GM1; PRPP; UDP-glucose; prostaglandin H2; CDP; chitobiose; Chenodeoxycholate; taurolithocholate; glycolithocholate; tauroursodeoxycholate; glycoursodeoxycholate; sulfochenodeoxycholate; lithocholate; ursodeoxycholate; sulfoglycolithocholate; sulfotaurolithocholate; prostaglandin A1; prostaglandin A2; prostaglandin B2; prostaglandin E3; prostaglandin F1alpha; hypothiocyanite; Cyanosulfurous Acid Anion; Cyanate; 2,3-cyclic-UMP; 3-UMP; nitryl-chloride; gamma-CEHC-glucuronide; gamma-carboxyethyl-hydroxychroman; ceramide pool; hepoxilin A3; 3-Hydroxy Butyryl Carnitine; 3-Hydroxydodecanoylcarnitine; 3-Hydroxydecanoylcarnitine; 3-Hydroxyhexadecenoylcarnitine; 3-Hydroxyhexadecanoylcarnitine; 3-Hydroxy-Isovaleryl Carnitine; 3-Hydroxyoctadecadienoylcarnitine; 3-Hydroxyoctadecanoyl Carnitine; 3-Hydroxy-Tetradecanoyl Carnitine; 3-Hydroxy Tetradecenoyl-7-Carnitine; 3-Hydroxy Trans7,10-Hexadecadienoyl Carnitine; 3-Hydroxy Trans5,8Tetradecadienoyl Carnitine; Decanoyl Carnitine; Dodecanedioyl Carnitine; Hexadecanedioic Acid Mono-L-Carnitine Ester; O-butanoylcarnitine; Tiglyl Carnitine; Glutaryl Carnitine; Hexanoyl Carnitine; Adipoyl Carnitine; L-octanoylcarnitine; Suberyl Carnitine; cis-erucic acid; behenic acid; Docosanedioicacid; Isovaleryl Carnitine; trans-4-hydroxy-L-proline; carnosine; 3alpha,12alpha-dihydroxy-5beta-cholanate.
Boundary reactions, extracellular, both ways: Glycylsarcosine; Leucylleucine; taurodeoxycholate; FMN; ubiquinone; ubiquinol; 4-hydroxyphenylpyruvate; 3-methyl-2-oxobutyrate; 2-oxo-3-methylvalerate; 4-methyl-2-oxopentanoate; 5-methylthioadenosine; 5-oxoproline; SAH; anthranilate; 2-phospho-D-glycerate; 5-hydroxyindoleacetate; phosphocholine; L-cystathionine; dimethylglycine; ethanolamine-phosphate; sn-glycerol-3-PC; glyceraldehyde; guanidinoacetate; homocysteine; isocitrate; 4-hydroxy-2-quinolinecarboxylic acid; L-2-aminoadipate; kynurenine; PEP; quinolinate; xanthosine; 3-phospho-D-glycerate; 3-hydroxyanthranilate; 3-hydroxy-L-kynurenine; sn-glycerol-3-phosphate; argininosuccinate; O-acetylcarnitine; O-propanoylcarnitine; (6Z,9Z)-octadecadienoylcarnitine; octadecenoylcarnitine(5); stearoylcarnitine; L-palmitoylcarnitine; 8,9-EET; 12(S)-HPETE; 15(S)-HPETE; 15-Keto-Prostaglandin F2A; 4-hydroxyphenyllactate; 3-hydroxyisobutyrate; hydracrylate; 3-(3-Hydroxy-Phenyl)Propionate Hydroxy Derivative Glucuronide; 3-Methylhistidine; 4-acetamidobutanoate; gamma-butyrobetaine; dihydrothymine; 5,6-Dihydrouracil; provitamin D3; Acetyl-Glycine; N-acetylornithine; Adipic Acid; SAM; biliverdin; (S)-2-aminobutanoate; 13(S)-HPODE; 5(S)-HETE; prostaglandin J2; lipoxin A4; anandamide; 5,6-EET; 11,12-EET; 14,15-EET; 9(10)-EpOME; 12(13)-EpOME; 6-oxo-prostaglandin F1alpha; beta-hydroxy-beta-methylbutyrate; 3-O-methyldopa; 6-trans-LTB4; 15(S)-HETrE; 15-deoxy-PGD2; androsterone sulfate; 15(S)-HEPE; leukotriene B5; 14,15-DiHETE; cortisone; Dodecanedioic Acid; (9E)-octadecenoylcarnitine; methylmalonate; Hexadecanediocacid; homogentisate; Homocitrulline; hexanoyl-CoA; L-pipecolate; (R)-mevalonate; L-hydroxylysine; Sebacicacid; Suberic Acid; N6,N6,N6-trimethyl-L-lysine; tetradecenoylcarnitine(5); thromboxane B2; urocanate; 10-HETE; 3-(3-Hydroxy-Phenyl)Propionate; 3-methoxytyramine; 5-aminolevulinate; D-Arabitol; allantoin; cis-gondoic acid; lauric acid; glycolate; phenylacetate; 3-phosphoserine; (9E)-tetradecenoic acid; hippurate; benzoate; P-Cresol; P-Cresol Sulfate; normetanephrine; 16alpha-hydroxyestrone; retinal; L-Prolinylglycine; dihydrobiopterin; tetrahydrobiopterin; SM pool; L-Homocystine; F1alpha; N-acetylgalactosamine; N-acetylneuraminate; creatine-phosphate; azelaic acid; O-methylhippurate; glycogenin G4G4; 3alpha,7alpha-dihydroxy-5beta-cholestanate; 3alpha,7alpha,12alpha-trihydroxy-5beta-cholestanate; 2-oxobutyrate; D-gluconic acid; fumarate; Glycylproline; malate; PPi; indoleacetate; NH4+; galactitol; D-glucarate; glucuronate; putrescine; spermidine; xanthine; 4-hydroxybenzoate; 3,4-dihydroxyphenylacetate; phenylpyruvate; tyramine.
Boundary reactions, extracellular, both ways: 2-hydroxyphenylacetate; lanosterol; vanillylmandelate; glyoxalate; isovalerylglycine; Succinylacetone; Vanil-Lactate; 2-Hydroxy-Isovalerate; 2-Methyl-3-Hydroxy-Valerate; 3-Hydroxy-3-Methyl-Glutarate; 3-Hydroxy-Glutarate; 3-Hydroxy-Adipate; 3-Hydroxy-Sebacic Acid; 3-Hydoxy-Suberic Acid; 4-Hydroxy-Butyrate; 7Z,10Z-Hexadecadienoic Acid; (Z,Z,Z)-7,10,13-Hexadecatrienoic Acid; Trans-Delta-2-Heptadecanoic Acid; 5,8,11,14,17-Eicosapentenoic Acid; N-acetyl-L-cysteine; 4-coumarate; 15(R)-HEPE; ecgonine-methyl ester; 12-hydroxy-arachidonate; 18-hydroxy-arachidonate; squalene; 5-guanidino-2-oxopentanoate; 4-androstene-3,17-dione; dehydroepiandrosterone; 16alpha-hydroxydehydroepiandrosterone; 5alpha-androstane-3,17-dione; 5alpha-androstane-3alpha,17beta-diol; estrone; 2-hydroxyestrone; 2-hydroxyestradiol-17beta; 2-methoxyestrone; 2-methoxyestradiol-17beta; 21-hydroxyallopregnanolone; 11-deoxycortisol; 11-deoxycorticosterone; pregnenolone; allopregnanolone; 17alpha-hydroxyprogesterone; 17alpha-hydroxypregnenolone; 5alpha-pregnane-3,20-dione; pregnenolone sulfate; 17alpha-hydroxypregnenolone sulfate; 24-hydroxycholesterol; 26-hydroxycholesterol; 25-hydroxycholesterol; desmosterol; cholesterol-sulfate; 3-iodo-L-tyrosine; 3,5-diiodo-L-tyrosine; 13-cis-retinoate; 9-cis-retinoate; 2,5-dihydroxybenzoate; 3,4-dihydroxymandelate; formyl-N-acetyl-5-methoxykynurenamine; peroxynitrite; (18R)-HEPE; 5(S)-HEPE; 5,15-DiHETE; 15-deoxy-prostaglandin J2; 11-dehydro-thromboxane B2; 4-hydroxy-2-nonenal; homocysteine-thiolactone; gamma-glutamyl-cysteine; N8-acetylspermidine; 5-methoxytryptophol; melatonin; 6-hydroxymelatonin; picolinic acid; salsolinol; uroporphyrin I; N-methylhistamine; porphobilinogen; 1,3-diaminopropane; methylamine; propane-1,2-diol; S-adenosylmethioninamine; L-xylulose; D-xylulose; malonic-dialdehyde; sphingosine; hexadecenoylcarnitine(9); imidazole-4-acetate; 5-hydroxytryptophol; 5,10-methylene-THF; protoporphyrin; aminoacetone; quinonoid dihydrobiopterin; sphinganine; selenomethionine; N1-acetylspermidine; calcitriol; pristanic acid; 12,13-hydroxyoctadec-9(z)-enoate; 9,10-hydroxyoctadec-12(Z)-enoate; fructose-1,6-bisphosphate; cocaine; 5-amino-2-oxopentanoic acid; Dopamine 4-O-Sulphate; Dopamine-4-O-Glucuronide; Dopamine-3-O-Glucuronide; 4-S-Glutathionyl-5,6-Dihydroxyindoline; 5-S-glutathionyl-dopamine; GD3; glucosylceramide pool; GM3; CMP-N-acetylneuraminate; GD2; GD1a; 3,4-Dihydroxyphenylethanol; PI pool; 12(S)-HHT; 5-S-glutathionyl-L-dopa; GM1b; GT1b; NADH; Ursodeoxycholic acid 3-sulfate; 12-HT or M-VI, 12-hydroxy tacrolimus; 1,4-Dihydroxy-midazolam; 2-hydroxy-atorvastatin-acid / ortho-hydroxy-atorvastatin acid; 2-hydroxy-atorvastatin-lactone-glucuronide; 3''-hydroxy-lovastatin acid form; 3'-S-hydroxy-pravastatin; 3'-S-hydroxy-pravastatin-tetranor; 3-hydroxy-acetaminophen; 4-hydroxy-atorvastatin-acid / para-hydroxy-atorvastatin acid; 4-hydroxy-atorvastatin-lactone / para-hydroxy-atorvastatin lactone; 6'-beta-hydroxy-lovastatin lactone form; 6'-exomethylene-lovastatin-acid form; 6'-exomethylene-lovastatin lactone form; acetaminophen/paracetamol; allopurinol; AM19 (cyclosporine); AM9 (cyclosporine); atorvastatin-acid; atorvastatin-lactone; cyclosporine; desacyl dehydro-pravastatin; ibuprofen-R; 3'-hydroxy-iso-delta-4',5'-hydroxy acid form of lovastatin; lovastatin lactone form; Midazolam; Nitropyridine metabolite of nifedipine; hydroxy metabolite of nifedipine; oxypurinol; pravastatin.
Boundary reactions, extracellular, both ways: sulphate-conjugate-acetaminophen; Tacrolimus; taurine conjugate of S-ibuprofen; 1-alpha,25-dihydroxyvitamin D2; 2-arachidonoylglycerol; TAG-chylomicron pool; fatty acid-chylomicron pool; 1-acylglycerol-chylomicron pool; fatty acid-VLDL pool; 1-acylglycerol-VLDL pool; (10Z)-heptadecenoic acid; (11Z,14Z)-eicosadienoic acid; (11Z,14Z,17Z)-eicosatrienoic acid; (13Z)-eicosenoic acid; (13Z)-octadecenoic acid; (13Z,16Z)-docosadienoic acid; (7Z)-octadecenoic acid; (7Z)-tetradecenoic acid; 10,13,16,19-docosatetraenoic acid; 10,13,16-docosatriynoic acid; 12,15,18,21-tetracosatetraenoic acid; 13,16,19-docosatrienoic acid; 7-palmitoleic acid; 8,11-eicosadienoic acid; 9-eicosenoic acid; 9-heptadecylenic acid; cis-cetoleic acid; henicosanoic acid; mead acid; nonadecylic acid; physeteric acid; tricosanoic acid; tridecylic acid; ximenic acid; bile-PC pool; retinyl palmitate; biomass; chenodiol; LacCer pool; steroids; xenobiotics; arachidonate derivatives.
Boundary reactions, extracellular, closed by default: chylomicron; SMCFA-blood-pool; heptylic acid; undecylic acid; NEFA blood pool in; VLDL; LDL; HDL remnant; NEFA blood pool out; phospholipids extracellular pool; thiamin-P; heme; dihydroneopterin; heparan sulfate proteoglycan; chondroitin sulfate A (GalNAc4S-GlcA) proteoglycan; chondroitin sulfate B - dermatan sulfate (IdoA2S-GalNAc4S) proteoglycan; hyaluronan biosynthesis, precursor 1; LPL; chitin-component; 1-organyl-2-lyso-sn-glycero-3-phosphocholine; 10-formyl-THF-glu(5); 10-formyl-THF-glu(6); fatty acid pool; 24R,25-dihyoxyvitamin D2; (24R)-24,25-dihydroxycalciol; 4-hydroxy-tolbutamide; 4-nitrophenyl-sulfate; 5alpha-dihydrotestosterone-sulfate; pentaglutamyl-folate(DHF); pentaglutamyl-folate(THF); hexaglutamyl-folate(DHF); 6beta-hydroxytestosterone; hexaglutamyl-folate(THF); N-acetylglucosamine; acetylcholine; VI3NeuAc-nLc6Cer; alpha-pinene-oxide; (+)-alpha-pinene; bilirubin-bisglucuronoside; bilirubin-monoglucuronoside; coumarin; deoxyadenosine; digalactosylceramidesulfate; 2,6-dimethylheptanoyl-carnitine; deoxyribose; ebastine; hydroxylated-ebastine; estrone-glucuronide; III3Fuc-nLc6Cer; IV3NeuAc,III3Fuc-nLc4Cer; fucfuc132galacglcgal14acglcgalgluside heparan sulfate; fucfucfucgalacglcgal14acglcgalgluside heparan sulfate; lacto-N-fucopentaosyl-III-ceramide; fucosyl-galactosylgloboside; gal-glcnac-gal-globoside; galfucgalacglcgal14acglcgalgluside heparan sulfate; galgalgalthcrm heparan sulfate; GD1c; GP1c; GQ1b; GT1a; umbelliferone; 6-hydroxypaclitaxel; IDP; maltose; maltotriose; 3-mercaptolactate-cysteine-disulfide; nifedipine; hydroxy-nifedipine; hydroxide; perillyl alcohol; (S)-3-sulfolactate; sphingosylphosphorylcholine; starch structure 1; starch structure 2; paclitaxel; tolbutamide; trehalose; 3,5,3-triiodothyronine-4-sulfate; testosterone sulfate; tyramine-O-sulfate; 12-hydroxydodecanoic acid; 14-hydroxytetradecanoic acid; 16-hydroxyhexadecanoic acid; phenylacetylglycine; itaconate; hyodeoxycholate; glycodeoxycholate; 4-nitrophenyl-phosphate; 5-L-gamma-glutamyl; agmatine; G00086; spermine dialdehyde; G00082; glcnac-alpha-1,4-core 2; eumelanin; core 5; core 7; core 8; 4-hydroxyretinoic acid; m3gacpail_prot heparan sulfate; albumin; Fatty Acid 9-Cis-Retinol; ceramide-1P pool; (4Z,7Z,10Z,13Z,16Z)-DPA; Ley Glycolipid; glycogenin G4G7; Glycogen, Structure 4 (Glycogenin-1,6-{2[1,4-Glc], [1,4-Glc]}); Glycogen, Structure 5 (Glycogenin-2[1,4-Glc]); (6Z,9Z)-octadecadienoic acid; 1-acylglycerol-3P pool; PE-LD pool; cholest-5-ene-3beta,7alpha,25-triol; cholest-5-ene-3beta,7alpha,27-triol; 6-[(1S,2R)-1,2-dihydroxy-3-triphosphooxypropyl]-7,8-dihydropterin; CTP; dTMP; dTTP; isomaltose; 3-keto-beta-D-galactose; lactose-6-phosphate; gamma-glutamyl-beta-cyanoalanine; gamma-glutamyl-3-aminopropiononitrile; GM2; prostaglandin I2; dTDP; L-3-cyanoalanine; antichymotrypsin; antitrypsin; apoA1; fibrinogen; haptoglobin; plasminogen; prothrombin; MAM00186s; reverse triiodthyronine; prostaglandin B1; prostaglandin C1; prostaglandin C2; prostaglandin G2; malonyl-CoA; eicosanoyl-CoA; CoA; 3-oxodocosanoyl-CoA; spermine monoaldehyde; spermidine monoaldehyde 2; spermidine dialdehyde; spermidine monoaldehyde 1; maltopentaose; beta-casomorphin.
Boundary reactions, extracellular, closed by default: beta-casomorphin (1-6); neocasomorphin; neocasomorphin (1-5); apelin-13; apelin-(1-12); maltoheptaose; maltononaose; kinetensin; kinetensin 1-7; kinetensin 1-8; neuromedin N; neuromedin N(1-4); kinetensin 1-3; kinetensin 4-8; N-acetyl-seryl-aspartyl-lysyl-proline; N-acetyl-seryl-aspartate; lysyl-proline; hypochlorite; UDP-galactose; D-galactosyl-N-acylsphingosine; alloxan; alpha-CEHC-glucuronide; 3-carboxy-alpha-chromanol; Sebacoyl Carnitine; Malonyl Carnitine; Succinyl Carnitine; Lauroyl Carnitine; Tetradecadienoyl Carnitine; D-alanyl-D-alanine; Beta-Glucans; Beta Glucan-Glycocholate Complex; Beta Glucan-Taurocholic Acid Complex; Beta Glucan-Taurodeoxycholic Acid Complex; Glycyl-Glycine; Gums; Guar Gum-Deoxyxholic Acid Complex; Guar Gum-Glycocholate Complex; Guar Gum-Taurocholic Acid Complex; Leucyl-Glycine; Pectin; Pectin-Deoxycholic Acid Complex; Pectin-Glycocholate Complex; Pectin-Taurocholic Acid Complex; Psyllium; Psillium-Glycocholic Acid Complex; Psyllium-Taurocholic Acid Complex; Psyllium-Taurodeoxycholic Acid Complex; S-Sulfo-L-Cysteine; cysteamine; dephospho-CoA; hypotaurine; phosphopantetheine; pantetheine; AICAR; N-carbamoyl-L-aspartate; 3-ureidopropionate; dCMP; xanthosine-5-phosphate; UDP-glucuronate; nicotinate ribonucleotide; orotidine-5-phosphate; palmitoleoyl-carnitine; 3-Methyl-Thio-Propionate; 21-hydroxypregnenolone; 2-oxoadipate; 3-ureidoisobutyrate; 5(S)-HPETE; Acetyl-L-Lysine; Acetyl-Threonine; 2-Hydroxyadipic Acid; 19-Hydroxyandrost-4-Ene-3,17-Dione; N-acetylmethionine; lipoxin B4; N-acetyl-L-alanine; N-acetyl-L-asparagine; 5,12,20-TriHETE; N-formimino-L-glutamate; homocarnosine; 20-COOH-LTB4; 20-OH-LTB4; linoleic-carnitine; inositol-1-phosphate; N-acetyl-L-aspartate; N-(omega)-hydroxyarginine; saccharopine; Cia-5,8, Tetradecadienoic Acid; threonate; 1-Vaccenoyl-Cholesterol, Cholesterol-Ester (18:1, Delta 11); 1-Linoleoyl-Cholesterol, Cholesterol-Ester (18:2, Delta 9, 12); 1-Gamma-Linolenoyl-Cholesterol, Cholesterol-Ester (18:3, Delta 6, 9, 12); Cholesteryl Arachidonate, Cholesterol-Ester (20:4, Delta 5,8,11,14); 1-Timnodnoyl-Cholesterol, Cholesterol-Ester (20:5, Delta 5,8,11,14,17); Cholesteryl Docosahexanoate, Cholesterol-Ester (22:6, Delta 4,7,10,13,16,19); Acetyl Isoleucine (Chemspider Id: 9964364); N-Acetylleucine; Acetylhomoserine; Phenylacetylglycine_phacgly; N-acetyl-L-glutamate; Glycerol 2-Phosphate; L-cysteate; OAA; Phenyllactate; maltotetraose; Alanyl-Arginyl-Cysteine; Alanyl-Arginyl-Glycine; Alanyl-Asparaginyl-Leucine; Alanyl-Glycyl-Lysine; Alanyl-Histidyl-Alanine; Alanyl-Lysine-Threonine; Arginyl-Alanyl-Alanine; Arginyl-Alanine-Phenylalanine; Arginyl-Alanyl-Threonine; Arginyl-Arginine; Arginyl-Arginyl-Lysine; Arginyl-Arginyl-Metheonine; Arginyl-Cystinyl-Glycine; Arginyl-Cystinyl-Serine; Arginyl-Glutamyl-Glutamate; Arginyl-Glutamyl-Proline; Arginyl-Glycyl-Glycine; Arginyl-Histidyl-Threonine; Arginyl-Leucyl-Phenylalanine; Arginyl-Lysyl-Aspartate; Arginyl-Phenylalanine-Arginine; Arginyl-Prolyl-Methionine; Arginyl-Prolyl-Threonine; Arginyl-Seryl-Serine; Argtyrval; Arginyl-Valyl-Cysteine; Arginyl-Valyl-Tryptophan; Asparaginyl-Asparaginyl-Arginine; Asparaginyl-Cysteinyl-Cysteine; Asparaginyl-Methionyl-Proline; Asparaginyl-Phenylalanyl-Aspartate; Asparaginyl-Phenylalanyl-Cysteine; Asparaginyl-Tyrosyl-Glycine; Asparaginyl-Tyrosyl-Phenylalanine; Asparaginyl-Tyrosyl-Threonine; Asparaginyl-Alanyl-Arginine; Aspartyl-Asparaginyl-Glutamate; Aspartyl-Glutamate; Aspartyl-Glutamyl-Proline; Aspartyl-Glutamyl-Tryptophan; Aspartyl-Histidyl-Cysteine; Aspartyl-Histidyl-Proline; Aspartyl-Lysyl-Glutamate; Aspartyl-Lysyl-Histidine; Aspartyl-Methionyl-Aspartate; Aspartyl-Prolyl-Lysine; Aspartyl-Valyl-Asparagine.
Boundary reactions, extracellular, closed by default: Cystyl-Asparaginyl-Methionine; Cystyl-Aspartyl-Phenylalanine; Cystyl-Cysteine; Cystyl-Glutaminyl-Methionine; Cystyl-Glutamyl-Histidine; Cystyl-Glutamyl-Tryptophan; Cystyl-Leucyl-Threonine; Cystyl-Seryl-Methionine; Cystyl-Tyrosyl-Asparagine; Glutaminyl-Asparaginyl-Glutamine; Glutaminyl-Histidyl-Histidine; Glutaminyl-Histidyl-Lysine; Glutaminyl-Lysyl-Lysine; Glutaminyl-Lysyl-Tryptophan; Glutaminyl-Prolyl-Glutamate; Glutaminyl-Tryptophanyl-Glutamate; Glutaminyl-Tyrosyl-Leucine; Glutaminyl-Arginyl-Leucine; Glutaminyl-Asparaginyl-Leucine; Glutamyl-Glutamate; Glutamyl-Isoleucyl-Lysine; Glutamyl-Leucine; Glutamyl-Methionine; Glutamyl-Methioninyl-Histidine; Glutamyl-Threonine; Glutamyl-Threonyl-Lysine; Glutamyl-Tryptophanyl-Alanine; Glycyl-Histidyl-Asparagine; Glycyl-Histidyl-Lysine; Glycyl-Lysyl-Cysteine; Glycyl-Lysyl-Phenylalanine; Glycyl-Tyrosyl-Lysine; Glycyl-Valyl-Histidine; Histidyl-Arginyl-Cysteine; Histidyl-Arginyl-Serine; Histidyl-Aspartate; Histidyl-Cystyl-Cysteine; Histidyl-Glutaminyl-Alanine; Histidyl-Glutamate; Histidyl-Glutamyl-Glutamine; Histidyl-Lysyl-Lysine; Histidyl-Histidyl-Lysine; Histidyl-Lysyl-Alanine; Histidyl-Lysyl-Glutamate; Histidyl-Lysyl-Isoleucine; Histidyl-Lysyl-Threonine; Histidyl-Lysyl-Valine; Histidyl-Methionine; Histidyl-Methionyl-Glutamine; Histidyl-Phenylalanyl-Arginine; Histidyl-Prolyl-Lysine; Histidyl-Tryptophanyl-Histidine; Isoleucyl-Arginyl-Isoleucine; Isoleucyl-Asparaginyl-Histidine; Isolecyl-Aspartate; Isolecyl-Glutaminyl-Glutamate; Isolecyl-Glycyl-Arginine; Isolecyl-Prolyl-Lysine; Isolecyl-Seryl-Arginine; Isolecyl-Tryptophanyl-Tyrosine; Leucyl-Alanyl-Arginine; Leucyl-Asparaginyl-Aspartate; Leucyl-Aspartyl-Lysine; Leucyl-Leucyl-Tryptophan; Leucyl-Proline; Leucyl-Prolyl-Arginine; Leucyl-Seryl-Tryptophan; Leucyl-Tryptophan; Leucyl-Tryptophanyl-Arginine; Leucyl-Tyrosyl-Tyrosine; Leucyl-Valine; Lysyl-Arginyl-Leucine; Lysyl-Cysteinyl-Histidine; Lysyl-Glutaminyl-Phenylalanine; Lysyl-Glutamyl-Glutamate; Lysyl-Lysyl-Lysine; Lysyl-Phenylalanyl-Isoleucine; Lysyl-Tryptophanyl-Arginine; Lysyl-Tyrosyl-Isoleucine; Lysyl-Valyl-Phenylalanine; Lysyl-Valyl-Tryptophan; Methionyl-Arginyl-Leucine; Methionyl-Asparaginyl-Tyrosine; Methionyl-Glutaminyl-Tyrosine; Methionyl-Glycyl-Arginine; Methionyl-Histidyl-Lysine; Methionyl-Methionyl-Isoleucine; Methionyl-Phenylalanyl-Arginine; Methionyl-Tryptophanyl-Phenylalanine; Phenylalanyl-Asparaginyl-Methionine; Phenylalanyl-Aspartate; Phenylalanyl-Glutaminyl-Phenylalanine; Phenylalanyl-Leucine; Phenylalanyl-Leucyl-Aspartate; Phenylalanyl-Leucyl-Histidine; Phenylalanyl-Lysyl-Alanine; Phenylalanyl-Lysyl-Proline; Phenylalanyl-Phenylalanine; Phenylalanyl-Phenylalaninyl-Asparagine; Phenylalanyl-Phenylalaninyl-Threonine; Phenylalanyl-Prolyl-Arginine; Phenylalanyl-Seryl-Tryptophan; Phenylalanyl-Threonyl-Lysine; Phenylalanyl-Tryptophanyl-Leucine; Phenylalanyl-Tyrosine; Phenylalanyl-Tyrosinyl-Glutamine; Phenylalanyl-Tyrosinyl-Lysine; Prolyl-Arginyl-Aspartate; Prolyl-Arginyl-Cysteine; Prolyl-Asparaginyl-Cysteine; Prolyl-Cysteine; Prolyl-Glutaminyl-Proline; Prolyl-Glutamatsyl-Lysine; Prolyl-Histidine; Prolyl-Histidyl-Tyrosine; Prolyl-Leucyl-Arginine; Prolyl-Lysyl-Proline; Prolyl-Phenylalanine; Prolyl-Prolyl-Arginine; Prolyl-Prolyl-Proline; Prolyl-Tryptophanyl-Lysine; Prolyl-Tryptophanyl-Threonine; Prolyl-Valyl-Glutamine; Seryl-Arginyl-Alanine; Seryl-Arginyl-Tryptophan; Seryl-Cysteinyl-Arginine; Seryl-Glycyl-Glutamate; Seryl-Lysyl-Histidine; Seryl-Phenylalanyl-Lysine; Seryl-Tryptophanyl-Histidine; Threonyl-Arginyl-Tyrosine; Threonyl-Asparaginyl-Tyrosine; Threonyl-Glutaminyl-Glutamate; Threonyl-Glutaminyl-Tyrosine; Threonyl-Histidinyl-Histidine; Threonyl-Isoleucyl-Arginine; Threonyl-Methionyl-Arginine; Threonyl-Phenylalanyl-Arginine; Threonyl-Seryl-Arginine; Threonyl-Threonyl-Arginine; Threonyl-Tyrosyl-Methionine; Tryptophanyl-Alanyl-Proline; Tryptophanyl-Arginyl-Alanine; Tryptophanyl-Aspartyl-Aspartate; Tryptophanyl-Glutaminyl-Glutamine; Tryptophanyl-Glutamyl-Glycine; Tryptophanyl-Glutamyl-Leucine; Tryptophanyl-Glutamyl-Proline; Tryptophanyl-Glutamyl-Tyrosine; Tryptophanyl-Glycyl-Leucine.
Boundary reactions, extracellular, closed by default: Tryptophanyl-Glycyl-Phenylalanine; Tryptophanyl-Glycyl-Valine; Tryptophanyl-Histidyl-Methionine; Tryptophanyl-Isoleucyl-Lysine; Tryptophanyl-Isoleucyl-Tryptophan; Tryptophanyl-Leucyl-Valine; Tryptophanyl-Lysine; Tryptophanyl-Methionyl-Arginine; Tryptophanyl-Methionyl-Valine; Tryptophanyl-Phenylalanine; Tryptophanyl-Prolyl-Glycine; Tryptophanyl-Prolyl-Leucine; Tryptophanyl-Prolyl-Valine; Tryptophanyl-Seryl-Tyrosine; Tryptophanyl-Threonyl-Glutamate; Tryptophanyl-Threonyl-Isoleucine; Tryptophanyl-Threonyl-Tyrosine; Tryptophanyl-Tyrosyl-Glutamine; Tryptophanyl-Tyrosyl-Tyrosine; Tryptophanyl-Valyl-Aspartate; Tyrosyl-Alanine; Tyrosyl-Alaninyl-Phenylalanine; Tyrosyl-Arginyl-Glutamate; Tyrosyl-Arginyl-Serine; Tyrosyl-Aspartyl-Arginine; Tyrosyl-Cysteinyl-Glycine; Tyrosyl-Cysteinyl-Threonine; Tyrosyl-Glutamate; Tyrosyl-Leucyl-Arginine; Tyrosyl-Phenylalanyl-Tyrosine; Tyrosyl-Threonine; Tyrosyl-Tryptophanyl-Phenylalanine; Tyrosyl-Tyrosine; Tyrosyl-Valyl-Methionine; Valyl-Arginyl-Glycine; Valyl-Histidyl-Asparagine; Valyl-Leucyl-Phenylalanine; Valyl-Lysyl-Tyrosine; Valyl-Phenylalanyl-Arginine; Valyl-Prolyl-Tryptophan; Valyl-Seryl-Arginine; Valyl-Tryptophanyl-Phenylalanine; Valyl-Tryptophanyl-Valine; Valyl-Valine; Tryptophanyl-Glycyl-Aspartate; Hexanoate (N-C6:0); core 4; glcnac-alpha-1,4-core 1; de-Fuc form of PA6 (wo peptide linkage); cis-aconitate; 5beta-cholestane-3alpha,7alpha,26-triol; 7alpha-hydroxycholest-4-en-3-one; 7alpha,12alpha-dihydroxycholest-4-en-3-one; 7-Ketolithocholate; Glycylleucine; Glycyl-Phenylalanine; maltohexaose; 2-methylbutyrylglycine; 3-methylcrotonoylglycine; N-Acetyl-Tyrosine; N-Acetylvanilalanine; 2-Hydroxy-3-Methyl-Valerate; 2-Methyl-3-Hydroxy-Butyrate; 3-Methyl-Glutaconate; 3-Methyl-Glutarate; Propionyl-Glycine; Mevalonate-Lactone; Tiglyl Glycine; Glutaconate; 3-Hydroxyisovaleric Acid; 5-Hydroxyhexanoic Acid; 7-Hydroxy-Octanoate; Ethylmalonic Acid; Hexanoyl-Glycine; Methyl-Succinate; Suberyl-Glycine; Trans,Cis,Cis-2,11,14-Eicosatrienoic Acid; isobutyrylglycine; succinate semialdehyde; cholesterol-ester-palm; tryptamine; N-methylsalsolinol; apoB100; apoC1; apoC2; apoC3; apoE; 5-S-Cysteinyldopamine; 6,7-dihydroxy-1,2,3,4-tetrahydroisoquinoline; 1,2-dehydrosalsolinol; 5-S-Cysteinylglycine Dopa; 5-S-cysteinyldopa; Galactosyl Glucosyl Ceramide; GA1; Ganglioside Gm1; GD1b; 3-Dehydrochenodeoxychollyc acid; 7oxo-3alpha-hydroxy-5beta-cholan-24-oic acid; 3-Dehydrocholic acid; 3oxo-7alpha,12alpha-Dihydroxy-5beta-cholan-24-oic acid; 3-dehydro-Deoxycholate; 3-dehydro-Lithocholate; Cholic acid-24glucuronide, CA-24G; Cholic acid 3-sulfate; Chenodeoxycholic acid-24glucuronide, CDCA-24G; Chenodeoxycholic acid-3glucuronide, CDCA-3G; Deoxycholic acid-24glucuronide, CDA-24G; Deoxycholic acid-3glucuronide, CDA-3G; Deoxycholic acid 3-sulfate; Glycocholic acid 3-sulfate; Glycochenodeoxycholic acid 3-sulfate; Glycodeoxycholic acid 3-sulfate; Glycoursodeoxycholic acid 3-sulfate; Hyocholic acid-24glucuronide, HCA-24G; Hyocholic acid-6glucuronide, HCA-6G; Hyodeoxycholic acid-24glucuronide, HDCA-24G; Hyodeoxycholic acid-6glucuronide, HDCA-6G; Hyocholic acid; gamma-Muricholate; Lithocholic acid-24glucuronide, CDCA-24G; Lithocholic acid-3glucuronide, CDCA-3G; Lithocholic acid 3-sulfate; Taurocholic acid 3-sulfate; Taurochenodeoxycholic acid 3-sulfate; Taurodeoxycholic acid 3-sulfate; Taurohyocholic acid; N-(3alpha,6alpha,7alpha-Trihydroxy-5beta-cholan-24-oyl)taurine; Tauroursodeoxycholic acid 3-sulfate; 13,31-O-Didesmethyl-tacrolimus; 13-O-desmethyl tacrolimus, 13-DMT or M-I; 13,15-O-didesmethyl tacrolimus; 15,31-O-Didesmethyl-tacrolimus; 15-DMT or M-III, 15-O-desmethyl tacrolimus; 1-hydroxy S-ibuprofen; 1-hydroxy S-ibuprofen-glucuronide; 1'-OH-midazolam-glucuronide; 1'-OH-midazolam; 2-hydroxy-atorvastatin-acyl-glucuronide; 2-hydroxy-atorvastatin-lactone / ortho-hydroxy-atorvastatin lactone; 2-hydroxy-R-ibuprofen; 2-hydroxy-S-ibuprofen; 2-hydroxy S-ibuprofen-glucuronide; 31-DMT or M-II, 31-O-desmethyl tacrolimus; 3'-alpha,5'beta-dihydroxy-pravastatin / 3'-alpha5'beta6'beta-trihydroxy pravastatin; 3',5'-dihydrodiol-simvastatin-lactone form; 3-hydroxy R-ibuprofen; 3-hydroxy S-ibuprofen; 3-hydroxy S-ibuprofen-glucuronide; 3'-hydroxy-simvastatin-acid form; 3-alpha-iso-pravastatin; 4-beta-OH-gliclazide; 4-OH-midazolam-glucuronide; 4-OH-midazolam; 3-keto-5,6,-dihydroxy-pravastatin.
Boundary reactions, extracellular, closed by default: 5,6-epoxy-3-alpha-iso-pravastatin; 5-hydroxy-fluvastatin; 5-hydroxy-fluvastatin-glucuronide; 6-alpha-OH-gliclazide; 6-beta-OH-gliclazide; 6-beta-OH-gliclazide-glucuronide; 6'-beta-carboxy-simvastatin-acid form; 6-epipravastatin; 6'-beta-hydroxy-methyl-simvastatin-acid form; 6'-beta-hydroxy simvastatin acid; 6-hydroxy-fluvastatin; 6-hydroxy-fluvastatin-glucuronide; 7-alpha-OH-gliclazide; 7-beta-OH-gliclazide; 7-beta-OH-gliclazide-glucuronide; 7-hydroxy-3-alpha-iso-pravastatin; Acetaminophen glucuronide; acetaminophen-glutathione-conjugate; AM1A4N (cyclosporine); AM1Ac (cyclosporine); AM1A (cyclosporine); AM1AL (cyclosporine); AM1c4N9 (cyclosporine); AM1c9 (cyclosporine); AM1c (cyclosporine); AM1c-glucuronide (cyclosporine); AM1 (cyclosporine); AM4N9 (cyclosporine); AM4N (cyclosporine); R-carboxy ibuprofen; S-carboxy ibuprofen; S-carboxy ibuprofen glucuronide; carboxy-gliclazide; cerivastatin; cerivastatin-M1; cerivastatin-M23; cerivastatin-M24; cyclosporine-sulphate; cysteine-conjugate-acetaminophen; deoxy-fluvastatin-dinor; N-desisopropyl-fluvastatin; dehydro-gliclazide; 31-O-Desmethyl,19-Hydroxy,37, 39-Epoxy-tacrolimus; fluvastatin; des-isopropyl-dihydro-fluvastatin-tetranor; des-isopropyl-dihydro-fluvastatin-tetranor-glucuronide; glucuronide-conjugate of 3-methoxy-acetaminophen; Gliclazide; glucuronide-thiomethyl-acetaminophen conjugate; ibuprofen-S; ibuprofen acyl glucuronide; Losartan-E3174/ losartan-M6; Losartan; Losartan-N1-glucuronide; Losartan-M1; Losartan-M2; Losartan-M4 (glucuronide derivative); Losartan-M5; Losartan-N2-glucuronide / Losartan-M7; Midazolam-glucuronide; acetaminophen-mercapturate-conjugate/N-acetyl-cysteine-acetaminophen; Methyl-hydroxy-gliclazide; N-desmethyl-rosuvastatin; acid metabolite of nifedipine; lactone form of nifedipine; oxypurinol-1-riboside; oxypurinol-7-riboside; des-isoproylpropionic-acid-fluvastatin; pitavastatin; pitavastatin-lactone; pitavastatin-M3; pravastatin glucuronide; rosuvastatin; rosuvastatin-5S-lactone; sulphate-conjugate-3-methoxy-acetaminophen; simvastatin lactone form; simvastatin dihydroxy acid form; sulphate-conjugate of thiomethyl-acetaminophen; threo-isomer of fluvastain; trans-lactone-fluvastatin; Torasemide; Torasemide-M1; Torasemide-M3; Torasemide-M5; triol metabolite of pravastatin; thiomethyl-sulphoxide-acetaminophen-glucuronide; thiomethyl-sulphoxide-acetaminophen-sulphate; 1,2-diacylglycerol-chylomicron pool; 1,2-diacylglycerol-VLDL pool; fatty acid-uptake pool; carbonate; 20-hydroxy-arachidonate; 1,2-diacylglycerol-LD-PC pool; N-formyl-L-glutamate; dehydrocholic acid; omega-muricholic acid; taurohyocholic acid; glycohyocholic acid; glycohyodeoxycholic acid; glycodehydrocholic acid; hyocholic acid; tauro-omega-muricholic acid; taurodehydrocholic acid; tauro-hyodeoxycholic acid.